Path2Models BMID000000140545: Naphthalene degradation
Organism: Haloferax volcanii (strain ATCC 29605 / DSM 3757 / JCM 8879 / NBRC 14742 / NCIMB 2012 / VKM B-1768 / DS2)
2 reactions and 1 gene.
The model assigns no subsystems; reactions are grouped by the KEGG pathway of their KEGG reaction, so a group may be only a fragment of its pathway. Arrows are two-way because the pipeline did not curate directions.

1. 1-hydroxymethylnaphthalene:NAD+ oxidoreductase (MNXR16994_i), EC 1.1.1.1
   H(+) + NADH(2-) + 1-naphthaldehyde <=> (1-naphthyl)methanol + NAD(+)  (intracellular)
   Genes: HVO_RS16395

2. (2-naphthyl)methanol:NAD+ oxidoreductase (MNXR12173_i), EC 1.1.1.1, 1.1.1.90
   H(+) + NADH(2-) + 2-naphthaldehyde <=> (2-naphthyl)methanol + NAD(+)  (intracellular)
   Genes: HVO_RS16395